One subsystem of AGORA2 Lachnoclostridium nov ERR1022388, a genome-scale metabolic model of Lachnoclostridium nov ERR1022388, version 2.01: 23 reactions and 34 genes.
Reactions are grouped by the subsystem they have in other AGORA2 strains.

1. alcohol dehydrogenase (ethanol), EC 1.1.1.1, 1.1.1.71
   Ethanol + NAD+ ⇌ Acetaldehyde + H+ + NADH  (cytoplasm)
   Genes: ERR1022388.contigs.RAST.CDS.672 or ERR1022388.contigs.RAST.CDS.1347 or ERR1022388.contigs.RAST.CDS.795 or ERR1022388.contigs.RAST.CDS.1688 or ERR1022388.contigs.RAST.CDS.2628 or ERR1022388.contigs.RAST.CDS.1698 or ERR1022388.contigs.RAST.CDS.790 or ERR1022388.contigs.RAST.CDS.483 or ERR1022388.contigs.RAST.CDS.2452

2. Aldehyde Dehydrogenase (Acetaldehyde, NAD), EC 1.2.1.3, 1.2.1.5
   Acetaldehyde + H2O + NAD+ → Acetate + 2 H+ + NADH  (cytoplasm)
   Genes: ERR1022388.contigs.RAST.CDS.1597

3. Enolase, EC 4.2.1.11
   D-Glycerate 2-phosphate ⇌ H2O + Phosphoenolpyruvate  (cytoplasm)
   Genes: ERR1022388.contigs.RAST.CDS.2022 or ERR1022388.contigs.RAST.CDS.2417

4. Pyruvate Kinase, EC 2.7.1.40
   ADP + H+ + Phosphoenolpyruvate → ATP + Pyruvate  (cytoplasm)
   Genes: ERR1022388.contigs.RAST.CDS.2234

5. L-Lactate Dehydrogenase, EC 1.1.1.27
   L-lactate + NAD+ ⇌ H+ + NADH + Pyruvate  (cytoplasm)
   Genes: ERR1022388.contigs.RAST.CDS.6

6. Pyruvate,phosphate dikinase., EC 2.7.9.1
   ATP + phosphate + Pyruvate → AMP + H+ + Phosphoenolpyruvate + Diphosphate  (cytoplasm)
   Genes: ERR1022388.contigs.RAST.CDS.1228

7. aldose 1-epimerase (glucose), reversible, EC 5.1.3.3
   beta D-glucose ⇌ D-glucose  (cytoplasm)
   Genes: ERR1022388.contigs.RAST.CDS.1055

8. Hexokinase (D-Glucose:ATP), EC 2.7.1.1, 2.7.1.2
   ATP + D-glucose → ADP + D-Glucose 6-phosphate + H+  (cytoplasm)
   Genes: ERR1022388.contigs.RAST.CDS.1668

9. alpha-D-Glucose 6-phosphate ketol-isomerase, EC 5.3.1.9
   D-Glucose 6-phosphate ⇌ beta-D-glucose 6-phosphate  (cytoplasm)
   Genes: ERR1022388.contigs.RAST.CDS.351

10. beta-D-Glucose 6-phosphate ketol-isomerase, EC 5.3.1.9
   beta-D-glucose 6-phosphate ⇌ D-Fructose 6-phosphate  (cytoplasm)
   Genes: ERR1022388.contigs.RAST.CDS.351

11. Phosphofructokinase, EC 2.7.1.11
   ATP + D-Fructose 6-phosphate → ADP + D-Fructose 1,6-bisphosphate + H+  (cytoplasm)
   Genes: ERR1022388.contigs.RAST.CDS.2012

12. Fructose-Bisphosphate Aldolase, EC 4.1.2.13
   D-Fructose 1,6-bisphosphate ⇌ Dihydroxyacetone phosphate + Glyceraldehyde 3-phosphate  (cytoplasm)
   Genes: ERR1022388.contigs.RAST.CDS.1696 or ERR1022388.contigs.RAST.CDS.1987 or ERR1022388.contigs.RAST.CDS.1733 or ERR1022388.contigs.RAST.CDS.1731 or ERR1022388.contigs.RAST.CDS.1845

13. Triose-Phosphate Isomerase, EC 5.3.1.1
   Dihydroxyacetone phosphate ⇌ Glyceraldehyde 3-phosphate  (cytoplasm)
   Genes: ERR1022388.contigs.RAST.CDS.2228

14. Glyceraldehyde-3-Phosphate Dehydrogenase, EC 1.2.1.12, 1.2.1.59
   Glyceraldehyde 3-phosphate + NAD+ + phosphate ⇌ 3-Phospho-D-glyceroyl phosphate + H+ + NADH  (cytoplasm)
   Genes: ERR1022388.contigs.RAST.CDS.1617 or ERR1022388.contigs.RAST.CDS.2226

15. Phosphoglycerate Kinase, EC 2.7.2.3
   3-Phospho-D-glycerate + ATP ⇌ 3-Phospho-D-glyceroyl phosphate + ADP  (cytoplasm)
   Genes: ERR1022388.contigs.RAST.CDS.2227

16. Glucose-6-Phosphate Isomerase, EC 5.3.1.9
   D-Glucose 6-phosphate ⇌ D-Fructose 6-phosphate  (cytoplasm)
   Genes: ERR1022388.contigs.RAST.CDS.351

17. glucose-1-phosphate adenylyltransferase, EC 2.7.7.27
   ATP + D-Glucose 1-phosphate + H+ → ADP alpha-D-glucoside(2-) + Diphosphate  (cytoplasm)
   Genes: ERR1022388.contigs.RAST.CDS.1507 and ERR1022388.contigs.RAST.CDS.1508

18. ATPD-glucose 6-phosphotransferase, EC 2.7.1.1
   ATP + beta D-glucose → ADP + beta-D-glucose 6-phosphate + H+  (cytoplasm)
   Genes: ERR1022388.contigs.RAST.CDS.1668

19. pyruvate dehydrogenase (dihydrolipoamide) reversible, EC 2.3.1.12
   S-Acetyldihydrolipoamide + CoA ⇌ Acetyl-CoA + dihydrolipoamide  (cytoplasm)
   Genes: ERR1022388.contigs.RAST.CDS.2010

20. pyruvate dehydrogenase (dihydrolipoamide dehydrogenase), EC 1.8.1.4
   dihydrolipoamide + NAD+ → H+ + lipoamide + NADH  (cytoplasm)
   Genes: ERR1022388.contigs.RAST.CDS.2107 or ERR1022388.contigs.RAST.CDS.2011

21. Phosphofructokinase, EC 2.7.1.11
   ATP + D-Tagatose 6-phosphate → ADP + H+ + D-Tagatose 1,6-biphosphate  (cytoplasm)
   Genes: ERR1022388.contigs.RAST.CDS.2012

22. Phosphoglycerate Mutase, EC 5.4.2.1, 5.4.2.11, 5.4.2.12
   D-Glycerate 2-phosphate ⇌ 3-Phospho-D-glycerate  (cytoplasm)
   Genes: ERR1022388.contigs.RAST.CDS.2229

23. D-Glyceraldehyde:NAD+ Oxidoreductase Ec:1.2.1.3
   D-Glyceraldehyde + H2O + NAD+ ⇌ D-glycerate + 2 H+ + NADH  (cytoplasm)
   Genes: ERR1022388.contigs.RAST.CDS.1597

Subsystem: Glycolysis/gluconeogenesis